Organism: Saccharomyces cerevisiae S288C
Source: YMDB

Reactions of these enzymes among the pathway's metabolites
1. PA(10:0/14:1(9Z)) + Hydrogen Ion + Cytidine triphosphate => Pyrophosphate + CDP-DG(10:0/14:1(9Z)); enzyme: Phosphatidate cytidylyltransferase (CDS1), Phosphatidate cytidylyltransferase, mitochondrial (TAM41)
2. CDP-DG(10:0/14:1(9Z)) + Glycerol 3-phosphate => PGP(16:0/16:0) + Hydrogen Ion + Cytidine monophosphate; enzyme: CDP-diacylglycerol--glycerol-3-phosphate 3-phosphatidyltransferase (PGS1)
3. PGP(16:0/16:0) + water => phosphate + PG(16:0/16:0); enzyme: Phosphatidylglycerophosphatase GEP4, mitochondrial (GEP4)
4. PG(16:0/16:0) + CDP-DG(14:1(9Z)/22:0) => Cytidine monophosphate + Hydrogen Ion + CL(10:0/14:1(9Z)/14:1(9Z)/22:0); enzyme: Cardiolipin synthase (CRD1)
5. CL(10:0/14:1(9Z)/14:1(9Z)/22:0) => 1-MLCL(0:0/16:0/16:0/16:0); enzyme: Cld1p (N1P9W4)
6. 2-MLCL(16:0/16:0/16:0/0:0) => CL(10:0/14:1(9Z)/14:1(9Z)/22:0); enzyme: Taz1p (N1NWI7)

Proteins
Probable 1-acyl-sn-glycerol-3-phosphate acyltransferase (SLC1, YDL052C, P33333); Glycerol-3-phosphate O-acyltransferase 1 (GPT1, YBL011W, P32784); Glycerol-3-phosphate O-acyltransferase 2 (GPT2, YKR067W, P36148); Lysophospholipid acyltransferase (ALE1, YOR175C, Q08548); CDP-diacylglycerol--glycerol-3-phosphate 3-phosphatidyltransferase (PGS1, YCL004W, P25578); Phosphatidate cytidylyltransferase (CDS1, YBR029C, P38221); Cardiolipin synthase (CRD1, YDL142C, Q07560); Lipase 5 (TGL5, YOR081C, Q12043); Lipase 4 (TGL4, YKR089C, P36165); Phosphatidylglycerophosphatase GEP4, mitochondrial (GEP4, YHR100C, P38812); Taz1p (N1NWI7); Cld1p (N1P9W4); Mitochondrial distribution and morphology protein 35 (MDM35, YKL053C-A, O60200); Mitochondrial distribution and morphology protein 10 (MDM10, YAL010C, P18409); Maintenance of mitochondrial morphology protein 1 (MMM1, YLL006W, P41800); Mitochondrial distribution and morphology protein 34 (MDM34, YGL219C, P53083); Phosphatidate cytidylyltransferase, mitochondrial (TAM41, YGR046W, P53230); Protein UPS1, mitochondrial (UPS1, YLR193C, Q05776); Lysophosphatidic acid:oleoyl-CoA acyltransferase 1 (LOA1, YPR139C, Q06508); Mitochondrial distribution and morphology protein 12 (MDM12, YOL009C, Q92328)

Metabolites
Coenzyme A; Glycerol 3-phosphate; Pyrophosphate; LPA(16:0/0:0); Cytidine triphosphate; Palmityl-CoA; Dihydroxyacetone phosphate; Cytidine monophosphate; NADPH; NADP; hexadec-2-enoyl-CoA; palmitoyl-CoA; hydron; water; phosphate; PA(16:0/16:1(9Z)); CL(10:0/14:1(9Z)/14:1(9Z)/22:0); 1-MLCL(0:0/16:0/16:0/16:0); 2-MLCL(16:0/16:0/16:0/0:0); CDP-DG(10:0/14:1(9Z)); CDP-DG(14:1(9Z)/22:0); PA(10:0/14:1(9Z)); PGP(16:0/16:0); PG(16:0/16:0); Glycerone phosphate

Pathway: Cardiolipin Biosynthesis CL(10:0/14:1(9Z)/14:1(9Z)/22:0) (PW004525)